1633135.0 (lanl/friendlyNets): Tryptophan metabolism
Organism: Desulfosporosinus cupriresistens
3 reactions and 2 genes.
The model file names no subsystems; reactions are grouped by the subsystem or pathway that their identifiers have in BiGG, VMH, KEGG or MetaCyc, so a group may be only a fragment of its pathway.

reaction | equation | compartment | EC | gene rule | PMID
L-tryptophan indole-lyase (deaminating; pyruvate-forming) | H2O + L-Tryptophan → NH3 + Pyruvate + indol | cytosol | 4.1.99.1 | WP_068963171.1 | -
Indole-3-acetamide amidohydrolase | Indole-3-acetamide + H2O → Indoleacetate + NH3 | cytosol | 3.5.1.4 | WP_083237016.1 | -
rxn02989 | 2-Amino-3-carboxymuconate semialdehyde → H2O + Quinolinate | cytosol | - | - | -

Genes: WP_068963171.1, WP_083237016.1